# Metabolic pathways - Lactococcus formosensis (part 3 of 4)
KEGG pathway lfo01100
Organism: Lactococcus formosensis (Prokaryotes > Bacteria > Bacilli > Lactococcus)
Genes are placed on KEGG's reference pathway by orthology. The organism may not use every step.
Only part of this genome's gene assignments is listed here.

Further reactions:
* N-Succinyl-LL-2,6-diaminoheptanedioate <=> LL-2,6-Diaminoheptanedioate. N-Succinyl-LL-2,6-diaminoheptanedioate + H2O <=> Succinate + LL-2,6-Diaminoheptanedioate (R02734, EC 3.5.1.18). Catalysed by succinyl-diaminopimelate desuccinylase: LMK00_05160, LMK00_06485, LMK00_07225.
* L-Cystathionine <=> L-Homocysteine. L-Cystathionine + H2O <=> L-Homocysteine + Ammonia + Pyruvate (R01286, EC 4.4.1.13). Catalysed by cysteine-S-conjugate beta-lyase: LMK00_05825; cysteine-S-conjugate beta-lyase: LMK00_02995.
* Coproporphyrin III <=> Fe-coproporphyrin III. Fe-coproporphyrin III + 2 H+ <=> Coproporphyrin III + Fe2+ (R11329, EC 4.99.1.9). Catalysed by protoporphyrin/coproporphyrin ferrochelatase: hemH.
* Nicotinate D-ribonucleotide <=> Deamino-NAD+. ATP + Nicotinate D-ribonucleotide <=> Diphosphate + Deamino-NAD+ (R03005, EC 2.7.7.1, 2.7.7.18). Catalysed by nicotinate-nucleotide adenylyltransferase: LMK00_04940, LMK00_10815; HTH-type transcriptional regulator, transcriptional repressor of NAD biosynthesis genes: LMK00_09915.
* Deamino-NAD+ <=> NAD+. ATP + Deamino-NAD+ + Ammonia <=> AMP + Diphosphate + NAD+ (R00189, EC 6.3.1.5). Catalysed by NAD+ synthase: nadE (LMK00_04960).
* L-Leucine <=> 4-Methyl-2-oxopentanoate. L-Leucine + 2-Oxoglutarate <=> 4-Methyl-2-oxopentanoate + L-Glutamate (R01090, EC 2.6.1.42). Catalysed by branched-chain amino acid aminotransferase: LMK00_05240.
* D-Fructose 6-phosphate <=> D-Mannose 6-phosphate. D-Mannose 6-phosphate <=> D-Fructose 6-phosphate (R00772, EC 5.3.1.8). Catalysed by mannose-6-phosphate isomerase: manA (LMK00_07775).
* D-Glyceraldehyde 3-phosphate + Pyruvate <=> 1-Deoxy-D-xylulose 5-phosphate. Pyruvate + D-Glyceraldehyde 3-phosphate <=> 1-Deoxy-D-xylulose 5-phosphate + CO2 (R05636, EC 2.2.1.7). Catalysed by 1-deoxy-D-xylulose-5-phosphate synthase: LMK00_02525.
* Anthraniloyl-CoA <=> 2-Methylquinolin-4-ol. Anthraniloyl-CoA + 2 Malonyl-CoA <=> 2-Methylquinolin-4-ol + 3 CO2 + 3 CoA (R12049, EC 2.3.1.-). Catalysed by acyl carrier protein: LMK00_11150.
* Adenosine <=> Inosine. Adenosine + H2O <=> Inosine + Ammonia (R01560, EC 3.5.4.4). Catalysed by adenosine deaminase: LMK00_10270.
* Inosine <=> Hypoxanthine. Inosine + Orthophosphate <=> Hypoxanthine + alpha-D-Ribose 1-phosphate (R01863, EC 2.4.2.1). Catalysed by purine-nucleoside phosphorylase: LMK00_03605; purine-nucleoside phosphorylase: deoD.
* Thiamin monophosphate <=> Thiamine. Thiamin monophosphate + H2O <=> Thiamine + Orthophosphate (R02135, EC 3.1.3.100). Catalysed by ribosome biogenesis GTPase / thiamine phosphate phosphatase: rsgA (LMK00_06040), rsgA (LMK00_09750).
* Thiamine <=> Thiamin diphosphate. ATP + Thiamine <=> AMP + Thiamin diphosphate (R00619, EC 2.7.6.2). Catalysed by thiamine pyrophosphokinase: LMK00_08535.
* L-Threonine <=> 2-Oxobutanoate. L-Threonine <=> 2-Oxobutanoate + Ammonia (R00996, EC 4.3.1.19). Catalysed by threonine dehydratase: tdcB (LMK00_10510).
* (Gal)1 (GlcNAc)2 (S)1 <=> (Gal)1 (GlcNAc)1 (S)1. G13074 + H2O <=> G01391 + N-Acetyl-D-glucosamine (R07809, EC 3.2.1.52). Catalysed by hexosaminidase: LMK00_08840.
* (Gal)1 (GlcNAc)2 (S)2 <=> (Gal)1 (GlcNAc)1 (S)1. G13073 + H2O <=> G01391 + N-Acetyl-D-glucosamine 6-sulfate (R07810, EC 3.2.1.52). Catalysed by hexosaminidase: LMK00_08840.
* Ascorbate <=> L-Ascorbate 6-phosphate. Protein N(pi)-phospho-L-histidine + Ascorbate <=> Protein histidine + L-Ascorbate 6-phosphate (R07671, EC 2.7.1.194). Catalysed by ascorbate PTS system EIIB component: LMK00_07965.
* D-Galacturonate <=> D-Tagaturonate (R01983, EC 5.3.1.12). Catalysed by glucuronate isomerase: uxaC.
* L-Serine <=> Pyruvate. L-Serine <=> Pyruvate + Ammonia (R00220, EC 4.3.1.17, 4.3.1.19). Catalysed by L-serine dehydratase: sdaAA (LMK00_07625), sdaAB (LMK00_07630); threonine dehydratase: tdcB.
* Decaprenol phosphate + UDP-N-acetyl-D-glucosamine <=> GlcNAc-pyrophosphoryldecaprenol. UDP-N-acetyl-D-glucosamine + Decaprenol phosphate <=> UMP + GlcNAc-pyrophosphoryldecaprenol (R12075, EC 2.7.8.35). Catalysed by UDP-GlcNAc:undecaprenyl-phosphate/decaprenyl-phosphate GlcNAc-1-phosphate transferase: LMK00_01990.
* S-Adenosyl-L-methionine <=> S-Adenosyl-L-homocysteine. S-Adenosyl-L-methionine + DNA cytosine <=> S-Adenosyl-L-homocysteine + 5-Methylcytosine in DNA (R04858, EC 2.1.1.37). Catalysed by DNA (cytosine-5)-methyltransferase 1: LMK00_03965.
* 1D-myo-Inositol 3-phosphate <=> myo-Inositol. 1D-myo-Inositol 3-phosphate + H2O <=> myo-Inositol + Orthophosphate (R01187, EC 3.1.3.25). Catalysed by myo-inositol-1(or 4)-monophosphatase: LMK00_01655.
* Dihydrolipoylprotein <=> Lipoylprotein. Dihydrolipoylprotein + NAD+ <=> Lipoylprotein + NADH + H+ (R03815, EC 1.8.1.4). Catalysed by dihydrolipoyl dehydrogenase: lpdA.
* 1-Acyl-sn-glycerol 3-phosphate <=> Phosphatidate. Phosphatidate + CoA <=> 1-Acyl-sn-glycerol 3-phosphate + Acyl-CoA (R02241, EC 2.3.1.51). Catalysed by 1-acyl-sn-glycerol-3-phosphate acyltransferase: LMK00_00290.
* (S)-1-Pyrroline-5-carboxylate <=> L-Proline. L-Proline + NAD+ <=> (S)-1-Pyrroline-5-carboxylate + NADH + H+ (R01248, EC 1.5.1.2). Catalysed by pyrroline-5-carboxylate reductase: proC.
* Chorismate <=> Prephenate (R01715, EC 5.4.99.5). Catalysed by chorismate mutase: LMK00_11235.
* alpha-D-Glucose 6-phosphate <=> D-Glucose 1-phosphate. D-Glucose 1-phosphate <=> alpha-D-Glucose 6-phosphate (R00959, EC 5.4.2.2). Catalysed by phosphoglucomutase: LMK00_09210.
* Phosphatidate <=> CDP-diacylglycerol. CTP + Phosphatidate <=> Diphosphate + CDP-diacylglycerol (R01799, EC 2.7.7.41). Catalysed by phosphatidate cytidylyltransferase: LMK00_10690.
* UDP-N-acetyl-alpha-D-glucosamine <=> UDP-N-acetyl-D-mannosamine (R00420, EC 5.1.3.14). Catalysed by UDP-N-acetylglucosamine 2-epimerase (non-hydrolysing): wecB (LMK00_07440), wecB (LMK00_09100).
* D-Ribose 5-phosphate <=> 5-Phospho-alpha-D-ribose 1-diphosphate. ATP + D-Ribose 5-phosphate <=> AMP + 5-Phospho-alpha-D-ribose 1-diphosphate (R01049, EC 2.7.6.1). Catalysed by ribose-phosphate pyrophosphokinase: LMK00_07675, LMK00_09455.
* 2-Oxoadipate <=> Glutaryl-CoA. 2-Oxoadipate + CoA + NAD+ <=> Glutaryl-CoA + CO2 + NADH + H+ (R01933, EC 1.2.1.-). Catalysed by dihydrolipoyl dehydrogenase: lpdA.
* Malonyl-[acyl-carrier protein] + Hexadecanoyl-[acp] <=> 3-Oxostearoyl-[acp]. Hexadecanoyl-[acp] + Malonyl-[acyl-carrier protein] <=> 3-Oxostearoyl-[acp] + Acyl-carrier protein + CO2 (R07762, EC 2.3.1.179). Catalysed by 3-oxoacyl-[acyl-carrier-protein] synthase II: fabF.
* 3-Oxostearoyl-[acp] <=> (3R)-3-Hydroxyoctadecanoyl-[acyl-carrier protein]. 3-Oxostearoyl-[acp] + NADPH + H+ <=> (3R)-3-Hydroxyoctadecanoyl-[acyl-carrier protein] + NADP+ (R07763, EC 1.1.1.100). Catalysed by 3-oxoacyl-[acyl-carrier protein] reductase: fabG, LMK00_02645, LMK00_05430, LMK00_07365.
* (3R)-3-Hydroxyoctadecanoyl-[acyl-carrier protein] <=> (2E)-Octadecenoyl-[acp]. (3R)-3-Hydroxyoctadecanoyl-[acyl-carrier protein] <=> (2E)-Octadecenoyl-[acp] + H2O (R07764, EC 2.3.1.-, 4.2.1.-). Catalysed by 3-hydroxyacyl-[acyl-carrier-protein] dehydratase: fabZ.
* (2E)-Octadecenoyl-[acp] <=> Octadecanoyl-[acyl-carrier protein]. (2E)-Octadecenoyl-[acp] + NADH + H+ <=> Octadecanoyl-[acyl-carrier protein] + NAD+ (R07765, EC 1.3.1.9). Catalysed by enoyl-[acyl-carrier protein] reductase I: fabI.
* Octanoic acid <=> [Lipoyl-carrier protein E2]-N6-octanoyl-L-lysine. ATP + Octanoic acid + Lipoyl-carrier protein E2 <=> [Lipoyl-carrier protein E2]-N6-octanoyl-L-lysine + AMP + Diphosphate (R12429, EC 6.3.1.20). Catalysed by lipoate---protein ligase: LMK00_00155.
* CoA <=> Acyl-carrier protein. CoA + Apo-[acyl-carrier protein] <=> Adenosine 3',5'-bisphosphate + Acyl-carrier protein (R01625, EC 2.7.8.7). Catalysed by holo-[acyl-carrier protein] synthase: acpS (LMK00_02795).
* Propanoyl-CoA <=> Propanoyl phosphate. Propanoyl-CoA + Orthophosphate <=> Propanoyl phosphate + CoA (R00921, EC 2.3.1.8). Catalysed by phosphate acetyltransferase: pta.
* L-Glutamate <=> L-Glutamine. L-Glutamine + H2O <=> L-Glutamate + Ammonia (R00256, EC 3.5.1.2, 6.3.5.5). Catalysed by carbamoyl-phosphate synthase large subunit: carB; carbamoyl-phosphate synthase small subunit: LMK00_07495; phosphoribosylformylglycinamidine synthase subunit PurQ / glutaminase: purQ.
* Pyridoxine <=> Pyridoxine phosphate. ATP + Pyridoxine <=> ADP + Pyridoxine phosphate (R01909, EC 2.7.1.35). Catalysed by pyridoxine kinase: LMK00_01550.
* Glycine <=> L-2-Amino-3-oxobutanoic acid. Acetyl-CoA + Glycine <=> CoA + L-2-Amino-3-oxobutanoic acid (R00371, EC 2.3.1.29). Catalysed by glycine C-acetyltransferase: LMK00_10505.
* Ammonia <=> Carbamoyl phosphate. ATP + Ammonia + HCO3- <=> ADP + Carbamoyl phosphate + H2O (R00150, EC 2.7.2.2). Catalysed by carbamate kinase: arcC (LMK00_00450).
* Pyruvate <=> Acetyl phosphate. Pyruvate + Orthophosphate + Oxygen <=> Acetyl phosphate + Hydrogen peroxide + CO2 (R00207, EC 1.2.3.3). Catalysed by pyruvate oxidase: spxB (LMK00_06080).
* Acetyl phosphate <=> Acetate. Acetyl phosphate + H2O <=> Acetate + Orthophosphate (R00317, EC 3.6.1.7). Catalysed by acylphosphatase: LMK00_08985.
* Pyruvate <=> Acetyl-CoA. Acetyl-CoA + Formate <=> CoA + Pyruvate (R00212, EC 2.3.1.54). Catalysed by formate C-acetyltransferase: pflB (LMK00_01750).
* Pyruvate <=> (S)-Lactate. (S)-Lactate + NAD+ <=> Pyruvate + NADH + H+ (R00703, EC 1.1.1.27). Catalysed by L-lactate dehydrogenase: LMK00_00805, LMK00_02095, LMK00_03310.
* Pyruvate <=> L-Cysteine. L-Cysteine + H2O <=> Hydrogen sulfide + Pyruvate + Ammonia (R00782, EC 4.4.1.13). Catalysed by cysteine-S-conjugate beta-lyase: LMK00_05825; cysteine-S-conjugate beta-lyase: LMK00_02995.
* L-Cystine <=> Thiocysteine. L-Cystine + H2O <=> Pyruvate + Ammonia + Thiocysteine (R02408, EC 4.4.1.13). Catalysed by cysteine-S-conjugate beta-lyase: LMK00_05825; cysteine-S-conjugate beta-lyase: LMK00_02995.
* D-Alanine <=> D-Alanyl-D-alanine. ATP + 2 D-Alanine <=> ADP + Orthophosphate + D-Alanyl-D-alanine (R01150, EC 6.3.2.4). Catalysed by D-alanine-D-alanine ligase: LMK00_01055.
* D-Alanine <=> O-D-Alanyl-poly(ribitol phosphate). ATP + D-Alanine + Poly(ribitol phosphate) <=> AMP + Diphosphate + O-D-Alanyl-poly(ribitol phosphate) (R02718, EC 6.1.1.13). Catalysed by D-alanine--poly(phosphoribitol) ligase subunit 1: dltA (LMK00_05970); D-alanine--poly(phosphoribitol) ligase subunit 2: dltC (LMK00_05960).
* 3-Sulfino-L-alanine <=> Sulfur dioxide. 3-Sulfino-L-alanine <=> L-Alanine + Sulfur dioxide (R00863, EC 4.1.1.12). Catalysed by aspartate 4-decarboxylase: LMK00_03500.
* L-Cysteine + [Enzyme]-cysteine <=> [Enzyme]-S-sulfanylcysteine. [Enzyme]-cysteine + L-Cysteine <=> [Enzyme]-S-sulfanylcysteine + L-Alanine (R07460, EC 2.8.1.7). Catalysed by cysteine desulfurase: LMK00_01610, LMK00_09460.
* Phosphoenolpyruvate <=> Pyruvate. Nucleoside triphosphate + Pyruvate <=> NDP + Phosphoenolpyruvate (R02320, EC 2.7.1.40). Catalysed by pyruvate kinase: pyk.
* 2-Oxoglutarate <=> Succinyl-CoA. 2-Oxoglutarate + CoA + NAD+ <=> Succinyl-CoA + CO2 + NADH + H+ (R08549, EC 1.2.1.105). Catalysed by dihydrolipoyl dehydrogenase: lpdA.
* D-Glutamate <=> D-Glutamine. D-Glutamine + H2O <=> D-Glutamate + Ammonia (R01579, EC 3.5.1.2). Catalysed by phosphoribosylformylglycinamidine synthase subunit PurQ / glutaminase: purQ.
* (S)-Malate <=> (S)-Lactate. (S)-Malate <=> (S)-Lactate + CO2 (R11074, EC 4.1.1.101). Catalysed by malolactic enzyme: LMK00_05510.
* 2-Hydroxy-6-oxoocta-2,4,7-trienoate <=> 3-Vinylcatechol. 3-Vinylcatechol + Oxygen <=> 2-Hydroxy-6-oxoocta-2,4,7-trienoate (R05404, EC 1.13.11.2). Catalysed by catechol 2,3-dioxygenase: LMK00_08600.
* (S)-3-Hydroxyisobutyrate <=> (S)-Methylmalonate semialdehyde. (S)-3-Hydroxyisobutyrate + NAD+ <=> (S)-Methylmalonate semialdehyde + NADH + H+ (R05066, EC 1.1.1.31). Catalysed by 3-hydroxyisobutyrate dehydrogenase: LMK00_11310.
* 2-Phenylacetamide <=> Phenylacetic acid. 2-Phenylacetamide + H2O <=> Phenylacetic acid + Ammonia (R02540, EC 3.5.1.4). Catalysed by amidase: LMK00_06230.
* Mandelonitrile <=> Prunasin. Prunasin + H2O <=> Mandelonitrile + D-Glucose (R02558, EC 3.2.1.21). Catalysed by beta-glucosidase: LMK00_05570.
* Prunasin <=> Amygdalin. Prunasin + D-Glucose <=> Amygdalin + H2O (R02985, EC 3.2.1.21). Catalysed by beta-glucosidase: LMK00_05570.
* Quercetin <=> Isoquercitrin. Isoquercitrin + H2O <=> Quercetin + beta-D-Glucose (R13065, EC 3.2.1.21). Catalysed by beta-glucosidase: LMK00_05570.
* GTP <=> Guanosine 3'-diphosphate 5'-triphosphate. ATP + GTP <=> AMP + Guanosine 3'-diphosphate 5'-triphosphate (R00429, EC 2.7.6.5). Catalysed by GTP diphosphokinase / guanosine-3',5'-bis(diphosphate) 3'-diphosphatase: LMK00_00275; GTP pyrophosphokinase: LMK00_01190, LMK00_02935.
* Guanosine 3',5'-bis(diphosphate) <=> GDP. Guanosine 3',5'-bis(diphosphate) + H2O <=> GDP + Diphosphate (R00336, EC 3.1.7.2). Catalysed by GTP diphosphokinase / guanosine-3',5'-bis(diphosphate) 3'-diphosphatase: LMK00_00275.
* GDP <=> GTP. GTP + Pyruvate <=> GDP + Phosphoenolpyruvate (R00430, EC 2.7.1.40). Catalysed by pyruvate kinase: pyk.
* Guanine <=> GMP. GMP + Diphosphate <=> Guanine + 5-Phospho-alpha-D-ribose 1-diphosphate (R01229, EC 2.4.2.22, 2.4.2.8). Catalysed by hypoxanthine phosphoribosyltransferase: hpt (LMK00_00075); xanthine phosphoribosyltransferase: LMK00_05285.
* Xanthine <=> Xanthosine 5'-phosphate. Xanthosine 5'-phosphate + Diphosphate <=> Xanthine + 5-Phospho-alpha-D-ribose 1-diphosphate (R02142, EC 2.4.2.22, 2.4.2.8). Catalysed by hypoxanthine phosphoribosyltransferase: hpt; xanthine phosphoribosyltransferase: LMK00_05285.
* Xanthosine <=> Xanthine. Xanthosine + Orthophosphate <=> Xanthine + alpha-D-Ribose 1-phosphate (R02297, EC 2.4.2.1). Catalysed by purine-nucleoside phosphorylase: LMK00_03605; purine-nucleoside phosphorylase: deoD.
* Deoxyguanosine <=> Guanine. Deoxyguanosine + Orthophosphate <=> Guanine + 2-Deoxy-D-ribose 1-phosphate (R01969, EC 2.4.2.1). Catalysed by purine-nucleoside phosphorylase: LMK00_03605; purine-nucleoside phosphorylase: deoD.
* GTP <=> dGTP. GTP + Formate <=> dGTP + CO2 + H2O (R11633, EC 1.1.98.6). Catalysed by ribonucleoside-triphosphate reductase (formate): nrdD (LMK00_10485).
* Dihydrofolate <=> Folate. Dihydrofolate + NAD+ <=> Folate + NADH + H+ (R02235, EC 1.5.1.3). Catalysed by dihydrofolate reductase: LMK00_05300.
* Folate <=> Tetrahydrofolate. Tetrahydrofolate + 2 NAD+ <=> Folate + 2 NADH + 2 H+ (R00937, EC 1.5.1.3). Catalysed by dihydrofolate reductase: LMK00_05300.
* Folinic acid <=> 5,10-Methenyltetrahydrofolate. ATP + Folinic acid + H+ <=> ADP + Orthophosphate + 5,10-Methenyltetrahydrofolate (R02301, EC 6.3.3.2). Catalysed by 5-formyltetrahydrofolate cyclo-ligase: LMK00_00405.
* Tetrahydrofolate <=> 10-Formyltetrahydrofolate. L-Methionyl-tRNA + 10-Formyltetrahydrofolate <=> Tetrahydrofolate + N-Formylmethionyl-tRNA (R03940, EC 2.1.2.9). Catalysed by methionyl-tRNA formyltransferase: fmt (LMK00_09585).
* Tetrahydrofolate <=> 5,10-Methenyltetrahydrofolate. 5'-Phosphoribosylglycinamide + 5,10-Methenyltetrahydrofolate + H2O <=> 5'-Phosphoribosyl-N-formylglycinamide + Tetrahydrofolate (R04326, EC 2.1.2.2). Catalysed by phosphoribosylglycinamide formyltransferase 1: purN.
* Folate <=> Tetrahydrofolate. Tetrahydrofolate + 2 NADP+ <=> Folate + 2 NADPH + 2 H+ (R00940, EC 1.5.1.3). Catalysed by dihydrofolate reductase: LMK00_05300.
* Dihydrofolate <=> Folate. Dihydrofolate + NADP+ <=> Folate + NADPH + H+ (R02236, EC 1.5.1.3). Catalysed by dihydrofolate reductase: LMK00_05300.
* P1,P4-Bis(5'-adenosyl)tetraphosphate <=> ADP. P1,P4-Bis(5'-adenosyl)tetraphosphate + H2O <=> 2 ADP (R00125, EC 3.6.1.41). Catalysed by bis(5'-nucleosyl)-tetraphosphatase (symmetrical): yqeK (LMK00_10810).
* Adenosine <=> Adenine. Adenosine + Orthophosphate <=> Adenine + alpha-D-Ribose 1-phosphate (R01561, EC 2.4.2.1). Catalysed by purine-nucleoside phosphorylase: LMK00_03605; purine-nucleoside phosphorylase: deoD.
* AMP <=> Adenine. AMP + Diphosphate <=> Adenine + 5-Phospho-alpha-D-ribose 1-diphosphate (R00190, EC 2.4.2.7). Catalysed by adenine phosphoribosyltransferase: LMK00_01715.
* dATP <=> dADP. dATP + Pyruvate <=> dADP + Phosphoenolpyruvate (R01138, EC 2.7.1.40). Catalysed by pyruvate kinase: pyk.
* dADP <=> dAMP. ATP + dAMP <=> ADP + dADP (R01547, EC 2.7.4.3). Catalysed by adenylate kinase: LMK00_00855.
* Deoxyadenosine <=> Deoxyinosine. Deoxyadenosine + H2O <=> Deoxyinosine + Ammonia (R02556, EC 3.5.4.4). Catalysed by adenosine deaminase: LMK00_10270.
* Deoxyadenosine <=> Adenine. Deoxyadenosine + Orthophosphate <=> Adenine + 2-Deoxy-D-ribose 1-phosphate (R02557, EC 2.4.2.1). Catalysed by purine-nucleoside phosphorylase: LMK00_03605; purine-nucleoside phosphorylase: deoD.
* ATP <=> dATP. ATP + Formate <=> dATP + CO2 + H2O (R11634, EC 1.1.98.6). Catalysed by ribonucleoside-triphosphate reductase (formate): nrdD.
* L-Methionine <=> L-Methionine S-oxide. L-Methionine + Thioredoxin disulfide + H2O <=> L-Methionine S-oxide + Thioredoxin (R02025, EC 1.8.4.14). Catalysed by L-methionine (R)-S-oxide reductase: LMK00_11230.
* 1-(5'-Phosphoribosyl)-5-amino-4-imidazolecarboxamide <=> 5-Amino-4-imidazolecarboxyamide. 1-(5'-Phosphoribosyl)-5-amino-4-imidazolecarboxamide + Diphosphate <=> 5-Amino-4-imidazolecarboxyamide + 5-Phospho-alpha-D-ribose 1-diphosphate (R04378, EC 2.4.2.7). Catalysed by adenine phosphoribosyltransferase: LMK00_01715.
* Hypoxanthine <=> Deoxyinosine. Deoxyinosine + Orthophosphate <=> Hypoxanthine + 2-Deoxy-D-ribose 1-phosphate (R02748, EC 2.4.2.1). Catalysed by purine-nucleoside phosphorylase: LMK00_03605; purine-nucleoside phosphorylase: deoD.
* IMP <=> Hypoxanthine. IMP + Diphosphate <=> Hypoxanthine + 5-Phospho-alpha-D-ribose 1-diphosphate (R01132, EC 2.4.2.8). Catalysed by hypoxanthine phosphoribosyltransferase: hpt.
* IMP <=> GMP. IMP + Ammonia + NADP+ <=> GMP + NADPH + H+ (R01134, EC 1.7.1.7). Catalysed by GMP reductase: guaC (LMK00_06340).
* Dimethylallyl diphosphate <=> tRNA containing 6-isopentenyladenosine. Dimethylallyl diphosphate + tRNA adenine <=> Diphosphate + tRNA containing 6-isopentenyladenosine (R01122, EC 2.5.1.75). Catalysed by tRNA dimethylallyltransferase: miaA (LMK00_08855).
* 2-Oxobutanoate <=> Propanoyl-CoA. 2-Oxobutanoate + CoA <=> Propanoyl-CoA + Formate (R06987, EC 2.3.1.54). Catalysed by formate C-acetyltransferase: pflB.
* D-Fructose 1-phosphate <=> Glycerone phosphate. D-Fructose 1-phosphate <=> Glycerone phosphate + D-Glyceraldehyde (R02568, EC 4.1.2.13). Catalysed by fructose-bisphosphate aldolase, class II: LMK00_09685.
* D-Fructose 1-phosphate <=> D-Fructose 1,6-bisphosphate. ATP + D-Fructose 1-phosphate <=> ADP + D-Fructose 1,6-bisphosphate (R13203, EC 2.7.1.56). Catalysed by 1-phosphofructokinase: pfkB (LMK00_02140).
* D-Mannose <=> D-Mannose 6-phosphate. Protein N(pi)-phospho-L-histidine + D-Mannose <=> Protein histidine + D-Mannose 6-phosphate (R02630, EC 2.7.1.191). Catalysed by mannose PTS system EIIAB component: LMK00_02430, LMK00_08200, LMK00_10310; mannose PTS system EIID component: LMK00_10315.
* D-Fructose <=> D-Fructose 1-phosphate. Protein N(pi)-phospho-L-histidine + D-Fructose <=> Protein histidine + D-Fructose 1-phosphate (R03232, EC 2.7.1.202). Catalysed by fructose PTS system EIIA component: LMK00_04855; fructose PTS system EIIBC or EIIC component: LMK00_02145, LMK00_04850.
* alpha-D-Glucose <=> beta-D-Glucose (R01602, EC 5.1.3.3). Catalysed by aldose 1-epimerase: LMK00_09900.
* beta-D-Glucose <=> beta-D-Glucose 6-phosphate. ATP + beta-D-Glucose <=> ADP + beta-D-Glucose 6-phosphate (R01600, EC 2.7.1.2). Catalysed by glucokinase: LMK00_10100.
* alpha-D-Glucose 6-phosphate <=> alpha-D-Glucose. Protein N(pi)-phospho-L-histidine + D-Glucose <=> Protein histidine + alpha-D-Glucose 6-phosphate (R02738, EC 2.7.1.199). Catalysed by sugar PTS system EIIA component: LMK00_07130; maltose/glucose PTS system EIICB component: malX (LMK00_02990).
* Cytidine <=> Uridine. Cytidine + H2O <=> Uridine + Ammonia (R01878, EC 3.5.4.5). Catalysed by cytidine deaminase: LMK00_07035.
* Cytidine <=> Cytosine. Cytidine + Orthophosphate <=> Cytosine + alpha-D-Ribose 1-phosphate (R02296, EC 2.4.2.2). Catalysed by pyrimidine-nucleoside phosphorylase: LMK00_07050.
* CMP <=> Cytidine. ATP + Cytidine <=> ADP + CMP (R00513, EC 2.7.1.48). Catalysed by uridine kinase: udk (LMK00_07745).
* CMP <=> Cytidine. UTP + Cytidine <=> UDP + CMP (R00516). Catalysed by uridine kinase: udk.
* CMP <=> Cytidine. GTP + Cytidine <=> GDP + CMP (R00517, EC 2.7.1.48). Catalysed by uridine kinase: udk.
* CMP <=> Cytidine. dATP + Cytidine <=> dADP + CMP (R01548). Catalysed by uridine kinase: udk.
* CMP <=> Cytidine. dGTP + Cytidine <=> dGDP + CMP (R02091). Catalysed by uridine kinase: udk.
* CMP <=> Cytidine. dCTP + Cytidine <=> dCDP + CMP (R02371). Catalysed by uridine kinase: udk.
* CMP <=> Cytidine. dUTP + Cytidine <=> dUDP + CMP (R02372). Catalysed by uridine kinase: udk.
* CDP <=> CMP. ATP + CMP <=> ADP + CDP (R00512, EC 2.7.4.25). Catalysed by CMP/dCMP kinase: cmk (LMK00_02445).
* dUDP <=> dUMP. ATP + dUMP <=> ADP + dUDP (R02098, EC 2.7.4.9). Catalysed by dTMP kinase: tmk.
* dUMP <=> dCMP. dCMP + H2O <=> dUMP + Ammonia (R01663, EC 3.5.4.12). Catalysed by dCMP deaminase: LMK00_06360.
* dUTP <=> UTP. UTP + Formate <=> dUTP + CO2 + H2O (R11635, EC 1.1.98.6). Catalysed by ribonucleoside-triphosphate reductase (formate): nrdD.
* CTP <=> dCTP. CTP + Formate <=> dCTP + CO2 + H2O (R11636, EC 1.1.98.6). Catalysed by ribonucleoside-triphosphate reductase (formate): nrdD.
* L-Serine <=> Dehydroalanine. L-Serine <=> Dehydroalanine + H2O (R00590, EC 4.3.1.17). Catalysed by L-serine dehydratase: sdaAA, sdaAB.
* L-Serine <=> 5,10-Methylenetetrahydromethanopterin. L-Serine + 5,6,7,8-Tetrahydromethanopterin <=> 5,10-Methylenetetrahydromethanopterin + Glycine + H2O (R09099, EC 2.1.2.1). Catalysed by glycine hydroxymethyltransferase: LMK00_08995.
* Chitin <=> N-Acetyl-D-glucosamine. Chitin + H2O <=> N-Acetyl-D-glucosamine + Chitin (R01206, EC 3.2.1.14). Catalysed by chitinase: LMK00_05715.
* Chitin <=> Chitobiose. Chitin + H2O <=> Chitobiose + Chitin (R02334, EC 3.2.1.14). Catalysed by chitinase: LMK00_05715.
* Chitobiose <=> N-Acetyl-D-glucosamine. Chitobiose + H2O <=> 2 N-Acetyl-D-glucosamine (R00022, EC 3.2.1.52). Catalysed by hexosaminidase: LMK00_08840.
* Hydroxyproline <=> L-1-Pyrroline-3-hydroxy-5-carboxylate. Hydroxyproline + NAD+ <=> L-1-Pyrroline-3-hydroxy-5-carboxylate + NADH + H+ (R03291, EC 1.5.1.2). Catalysed by pyrroline-5-carboxylate reductase: proC.
* Hydroxyproline <=> L-1-Pyrroline-3-hydroxy-5-carboxylate. Hydroxyproline + NADP+ <=> L-1-Pyrroline-3-hydroxy-5-carboxylate + NADPH + H+ (R03293, EC 1.5.1.2). Catalysed by pyrroline-5-carboxylate reductase: proC.
* alpha-D-Ribose 1-phosphate <=> D-Ribose 5-phosphate (R01057, EC 5.4.2.2, 5.4.2.7). Catalysed by phosphoglucomutase: LMK00_09210; phosphopentomutase: LMK00_03595.
* UMP <=> Uracil. UMP + Diphosphate <=> Uracil + 5-Phospho-alpha-D-ribose 1-diphosphate (R00966, EC 2.4.2.9). Catalysed by uracil phosphoribosyltransferase: upp (LMK00_09715); pyrimidine operon attenuation protein / uracil phosphoribosyltransferase: pyrR (LMK00_07510).
* UMP <=> Uridine. UTP + Uridine <=> UDP + UMP (R00967). Catalysed by uridine kinase: udk.
* UMP <=> Uridine. GTP + Uridine <=> GDP + UMP (R00968, EC 2.7.1.48). Catalysed by uridine kinase: udk.
* UMP <=> Uridine. ITP + Uridine <=> IDP + UMP (R00970). Catalysed by uridine kinase: udk.
* UMP <=> Uridine. dGTP + Uridine <=> dGDP + UMP (R01880). Catalysed by uridine kinase: udk.
* UMP <=> Uridine. dTTP + Uridine <=> dTDP + UMP (R02097). Catalysed by uridine kinase: udk.
* UMP <=> Uridine. dCTP + Uridine <=> dCDP + UMP (R02327). Catalysed by uridine kinase: udk.
* UMP <=> Uridine. dUTP + Uridine <=> dUDP + UMP (R02332). Catalysed by uridine kinase: udk.
* Thiamin diphosphate <=> Thiamin monophosphate. Thiamin diphosphate + H2O <=> Thiamin monophosphate + Orthophosphate (R00615, EC 3.6.1.-). Catalysed by ribosome biogenesis GTPase / thiamine phosphate phosphatase: rsgA.
* Thiamin diphosphate <=> Thiamin triphosphate. Thiamin diphosphate + ADP <=> Thiamin triphosphate + AMP (R11319, EC 2.7.4.3). Catalysed by adenylate kinase: LMK00_00855.
* Inositol 1-phosphate <=> myo-Inositol. Inositol 1-phosphate + H2O <=> myo-Inositol + Orthophosphate (R01185, EC 3.1.3.25). Catalysed by myo-inositol-1(or 4)-monophosphatase: LMK00_01655.
* Menaquinone <=> Menaquinol. Menaquinone + H+ + NADH <=> Menaquinol + NAD+ (R02964, EC 1.6.5.2). Catalysed by NAD(P)H dehydrogenase (quinone): LMK00_08310.
* 2-Polyprenyl-6-methoxy-1,4-benzoquinone <=> 2-Polyprenyl-3-methyl-6-methoxy-1,4-benzoquinone. 2-Polyprenyl-6-methoxy-1,4-benzoquinone + S-Adenosyl-L-methionine <=> 2-Polyprenyl-3-methyl-6-methoxy-1,4-benzoquinone + S-Adenosyl-L-homocysteine (R08774). Catalysed by demethylmenaquinone methyltransferase / 2-methoxy-6-polyprenyl-1,4-benzoquinol methylase: LMK00_08605.
* Links Ubiquinol and Ubiquinone. 2 Ubiquinol + Oxygen + 4 H+ <=> 2 Ubiquinone + 2 H2O + 4 H+ (R11325, EC 7.1.1.7). Catalysed by cytochrome bd ubiquinol oxidase subunit I: LMK00_08405; cytochrome bd ubiquinol oxidase subunit II: cydB (LMK00_08400).
* UDP-N-acetylmuramoyl-L-alanyl-gamma-D-glutamyl-meso-2,6-diaminopimelate <=> UDP-N-acetylmuramoyl-L-alanyl-D-glutamyl-6-carboxy-L-lysyl-D-alanyl-D-alanine. ATP + UDP-N-acetylmuramoyl-L-alanyl-gamma-D-glutamyl-meso-2,6-diaminopimelate + D-Alanyl-D-alanine <=> ADP + Orthophosphate + UDP-N-acetylmuramoyl-L-alanyl-D-glutamyl-6-carboxy-L-lysyl-D-alanyl-D-alanine (R04617, EC 6.3.2.10). Catalysed by UDP-N-acetylmuramoyl-tripeptide--D-alanyl-D-alanine ligase: LMK00_01065.
* UDP-N-acetylmuramoyl-L-alanyl-D-glutamyl-6-carboxy-L-lysyl-D-alanyl-D-alanine <=> Undecaprenyl-diphospho-N-acetylmuramoyl-L-alanyl-D-glutamyl-meso-2,6-diaminopimeloyl-D-alanyl-D-alanine. UDP-N-acetylmuramoyl-L-alanyl-D-glutamyl-6-carboxy-L-lysyl-D-alanyl-D-alanine + di-trans,poly-cis-Undecaprenyl phosphate <=> UMP + Undecaprenyl-diphospho-N-acetylmuramoyl-L-alanyl-D-glutamyl-meso-2,6-diaminopimeloyl-D-alanyl-D-alanine (R05630, EC 2.7.8.13). Catalysed by phospho-N-acetylmuramoyl-pentapeptide-transferase: mraY (LMK00_02930).
* Undecaprenyl-diphospho-N-acetylmuramoyl-L-alanyl-D-glutamyl-meso-2,6-diaminopimeloyl-D-alanyl-D-alanine <=> Undecaprenyl-diphospho-N-acetylmuramoyl-(N-acetylglucosamine)-L-alanyl-D-glutamyl-meso-2,6-diaminopimeloyl-D-alanyl-D-alanine. Undecaprenyl-diphospho-N-acetylmuramoyl-L-alanyl-D-glutamyl-meso-2,6-diaminopimeloyl-D-alanyl-D-alanine + UDP-N-acetyl-alpha-D-glucosamine <=> Undecaprenyl-diphospho-N-acetylmuramoyl-(N-acetylglucosamine)-L-alanyl-D-glutamyl-meso-2,6-diaminopimeloyl-D-alanyl-D-alanine + UDP (R05032, EC 2.4.1.227). Catalysed by UDP-N-acetylglucosamine--N-acetylmuramyl-(pentapeptide) pyrophosphoryl-undecaprenol N-acetylglucosamine transferase: murG (LMK00_02185).
* Sucrose <=> D-Glucose + D-Fructose. Sucrose + H2O <=> D-Fructose + D-Glucose (R00801, EC 3.2.1.20). Catalysed by alpha-glucosidase: LMK00_02495, LMK00_08410.
* alpha,alpha'-Trehalose 6-phosphate <=> D-Glucose. H2O + alpha,alpha'-Trehalose 6-phosphate <=> D-Glucose + D-Glucose 6-phosphate (R00837, EC 3.2.1.93). Catalysed by trehalose-6-phosphate hydrolase: treC (LMK00_07120).
* Cellobiose <=> D-Glucose. Cellobiose + H2O <=> 2 D-Glucose (R00306, EC 3.2.1.21). Catalysed by beta-glucosidase: LMK00_05570.
* Cellodextrin <=> Cellobiose. Cellodextrin + (n-2) H2O <=> (n-2) D-Glucose + Cellobiose (R02887, EC 3.2.1.21). Catalysed by beta-glucosidase: LMK00_05570.
* beta-D-Glucoside <=> D-Glucose. beta-D-Glucoside + H2O <=> D-Glucose + ROH (R03527, EC 3.2.1.21). Catalysed by beta-glucosidase: LMK00_05570.
* L-Xylulose <=> L-Xylulose 1-phosphate. ATP + L-Xylulose <=> ADP + L-Xylulose 1-phosphate (R01902, EC 2.7.1.5). Catalysed by rhamnulokinase: rhaB (LMK00_08120).
* L-Xylulose 1-phosphate <=> Glycolaldehyde. L-Xylulose 1-phosphate <=> Glycerone phosphate + Glycolaldehyde (R01785, EC 4.1.2.19). Catalysed by rhamnulose-1-phosphate aldolase: rhaD (LMK00_08110).
* (Indol-3-yl)acetamide <=> Indole-3-acetate. (Indol-3-yl)acetamide + H2O <=> Indole-3-acetate + Ammonia (R03096, EC 3.5.1.4). Catalysed by amidase: LMK00_06230.
* Nicotinate D-ribonucleotide <=> Nicotinate. Nicotinate D-ribonucleotide + Diphosphate + ADP + Orthophosphate <=> Nicotinate + 5-Phospho-alpha-D-ribose 1-diphosphate + ATP + H2O + H+ (R01724, EC 6.3.4.21). Catalysed by nicotinate phosphoribosyltransferase: LMK00_04950.
* Nicotinate D-ribonucleoside <=> Nicotinate. Nicotinate D-ribonucleoside + Orthophosphate <=> Nicotinate + alpha-D-Ribose 1-phosphate + H+ (R02295, EC 2.4.2.1). Catalysed by purine-nucleoside phosphorylase: LMK00_03605; purine-nucleoside phosphorylase: deoD.
* NAD+ <=> NADP+. ATP + NAD+ <=> ADP + NADP+ (R00104, EC 2.7.1.23). Catalysed by NAD+ kinase: LMK00_01195.
* dGDP <=> dGTP. dGTP + Pyruvate <=> dGDP + Phosphoenolpyruvate (R01858, EC 2.7.1.40). Catalysed by pyruvate kinase: pyk.
* dGDP <=> dGMP. ATP + dGMP <=> ADP + dGDP (R02090, EC 2.7.4.8). Catalysed by guanylate kinase: gmk.
* dCDP <=> dCMP. ATP + dCMP <=> ADP + dCDP (R01665, EC 2.7.4.25). Catalysed by CMP/dCMP kinase: cmk.
* L-Alanine <=> Pyruvate. L-Alanine + NAD+ + H2O <=> Pyruvate + Ammonia + NADH + H+ (R00396, EC 1.4.1.1). Catalysed by alanine dehydrogenase: ald (LMK00_00940), LMK00_04740, LMK00_10515.
